Generated from BioCyc Pathway/Genome Database (eriwitt/HelpColForPTools): PWY-7197, PWY-7184
Organism: an organism or community that the file does not name
3 reactions and 2 genes.

- dCDP + ATP -> dCTP + ADP in the CCO-CYTOSOL. ATP:nucleoside-diphosphate phosphatransferase (EC 2.7.4.6), encoded by Swol_2312.
- ATP + dTMP -> ADP + dTDP in the CCO-CYTOSOL. ATP:dTMP phosphotransferase (EC 2.7.4.9, 2.7.4.12, 2.7.4.13), encoded by Swol_0040.
- dTDP + ATP -> dTTP + ADP in the CCO-CYTOSOL. ATP:nucleoside-diphosphate phosphatransferase (EC 2.7.4.6), encoded by Swol_2312.